Pathway: Biosynthesis of secondary metabolites - Nostoc sp. ATCC 53789 (part 2 of 3)
KEGG pathway nost01110
Organism: Nostoc sp. ATCC 53789 (Prokaryotes > Bacteria > Cyanobacteriota > Nostoc)
Genes are placed on KEGG's reference pathway by orthology. The organism may not use every step.

## Photorespiration (module M00532, partly present)
(8) Hydroxypyruvate <=> D-Glycerate. Reaction R01388 or R01392. No gene is listed for this step.
(9) D-Glycerate <=> 3-Phospho-D-glycerate. ATP + D-Glycerate <=> ADP + 3-Phospho-D-glycerate (R01514, EC 2.7.1.31). Catalysed by D-glycerate 3-kinase: GJB62_13285.
(10) From the product of step 7: Glycine <=> Ammonia. Glycine + Tetrahydrofolate + NAD+ <=> 5,10-Methylenetetrahydrofolate + Ammonia + CO2 + NADH + H+ (R01221, EC 1.4.1.27). Catalysed by glycine cleavage system P protein (glycine dehydrogenase): gcvP (GJB62_17700); dihydrolipoyl dehydrogenase: lpdA (GJB62_19225); glycine cleavage system T protein (aminomethyltransferase): gcvT (GJB62_17710); glycine cleavage system H protein: gcvH (GJB62_17705).

## Valine/isoleucine biosynthesis, pyruvate => valine / 2-oxobutanoate => isoleucine (module M00019, partly present)
(1) Pyruvate <=> (S)-2-Acetolactate. (S)-2-Acetolactate + CO2 <=> 2 Pyruvate (R00226, EC 2.2.1.6). Catalysed by acetolactate synthase I/II/III large subunit: GJB62_22215, ilvB (GJB62_28225); acetolactate synthase I/III small subunit: ilvN (GJB62_01365).
(2) (S)-2-Acetolactate <=> 3-Hydroxy-3-methyl-2-oxobutanoic acid (R05071, EC 1.1.1.86). Catalysed by ketol-acid reductoisomerase: ilvC (GJB62_16765).
(3) 3-Hydroxy-3-methyl-2-oxobutanoic acid <=> (R)-2,3-Dihydroxy-3-methylbutanoate. (R)-2,3-Dihydroxy-3-methylbutanoate + NADP+ <=> 3-Hydroxy-3-methyl-2-oxobutanoic acid + NADPH + H+ (R04440, EC 1.1.1.86). Catalysed by ketol-acid reductoisomerase: ilvC.
  Alternative to steps 2-3: (S)-2-Acetolactate => (R)-2,3-Dihydroxy-3-methylbutanoate. (R)-2,3-Dihydroxy-3-methylbutanoate + NADP+ <=> (S)-2-Acetolactate + NADPH + H+ (R04439, EC 1.1.1.86). Catalysed by ketol-acid reductoisomerase: ilvC.
(4) (R)-2,3-Dihydroxy-3-methylbutanoate <=> 3-Methyl-2-oxobutanoic acid. (R)-2,3-Dihydroxy-3-methylbutanoate <=> 3-Methyl-2-oxobutanoic acid + H2O (R04441, EC 4.2.1.9). Catalysed by dihydroxy-acid dehydratase: ilvD (GJB62_11030), ilvD (GJB62_17520).
(5) 3-Methyl-2-oxobutanoic acid <=> L-Valine. Reaction R01214. No gene is listed for this step.
(6) New starting compound: 2-Oxobutanoate <=> (S)-2-Aceto-2-hydroxybutanoate. Pyruvate + 2-Oxobutanoate <=> (S)-2-Aceto-2-hydroxybutanoate + CO2 (R08648, EC 2.2.1.6). Catalysed by acetolactate synthase I/II/III large subunit: GJB62_22215, ilvB; acetolactate synthase I/III small subunit: ilvN.
(7) (S)-2-Aceto-2-hydroxybutanoate <=> (R)-3-Hydroxy-3-methyl-2-oxopentanoate (R05069, EC 1.1.1.86). Catalysed by ketol-acid reductoisomerase: ilvC.
(8) (R)-3-Hydroxy-3-methyl-2-oxopentanoate <=> (R)-2,3-Dihydroxy-3-methylpentanoate. (R)-2,3-Dihydroxy-3-methylpentanoate + NADP+ <=> (R)-3-Hydroxy-3-methyl-2-oxopentanoate + NADPH + H+ (R05068, EC 1.1.1.86). Catalysed by ketol-acid reductoisomerase: ilvC.
(9) (R)-2,3-Dihydroxy-3-methylpentanoate <=> (S)-3-Methyl-2-oxopentanoic acid. (R)-2,3-Dihydroxy-3-methylpentanoate <=> (S)-3-Methyl-2-oxopentanoic acid + H2O (R05070, EC 4.2.1.9). Catalysed by dihydroxy-acid dehydratase: ilvD.
(10) (S)-3-Methyl-2-oxopentanoic acid <=> L-Isoleucine. Reaction R02199. No gene is listed for this step.

## Riboflavin biosynthesis, plants and bacteria, GTP => riboflavin/FMN/FAD (module M00125, partly present)
(1) GTP <=> 2,5-Diamino-6-(5-phospho-D-ribosylamino)pyrimidin-4(3H)-one. GTP + 4 H2O <=> Formate + 2,5-Diamino-6-(5-phospho-D-ribosylamino)pyrimidin-4(3H)-one + 2 Orthophosphate (R00425, EC 3.5.4.25). Catalysed by 3,4-dihydroxy 2-butanone 4-phosphate synthase / GTP cyclohydrolase II: ribA (GJB62_23285).
(2) 2,5-Diamino-6-(5-phospho-D-ribosylamino)pyrimidin-4(3H)-one <=> 5-Amino-6-(5'-phosphoribosylamino)uracil. 2,5-Diamino-6-(5-phospho-D-ribosylamino)pyrimidin-4(3H)-one + H2O <=> 5-Amino-6-(5'-phosphoribosylamino)uracil + Ammonia (R03459, EC 3.5.4.26). Catalysed by diaminohydroxyphosphoribosylaminopyrimidine deaminase / 5-amino-6-(5-phosphoribosylamino)uracil reductase: ribD (GJB62_00035).
(3) 5-Amino-6-(5'-phosphoribosylamino)uracil <=> 5-Amino-6-(5'-phospho-D-ribitylamino)uracil. 5-Amino-6-(5'-phospho-D-ribitylamino)uracil + NADP+ <=> 5-Amino-6-(5'-phosphoribosylamino)uracil + NADPH + H+ (R03458, EC 1.1.1.193). Catalysed by diaminohydroxyphosphoribosylaminopyrimidine deaminase / 5-amino-6-(5-phosphoribosylamino)uracil reductase: ribD.
(4) 5-Amino-6-(5'-phospho-D-ribitylamino)uracil <=> 5-Amino-6-(1-D-ribitylamino)uracil. Reaction R07280. No gene is listed for this step.
(5) New starting compound: D-Ribulose 5-phosphate <=> L-3,4-Dihydroxybutan-2-one 4-phosphate. D-Ribulose 5-phosphate <=> L-3,4-Dihydroxybutan-2-one 4-phosphate + Formate (R07281, EC 4.1.99.12). Catalysed by 3,4-dihydroxy 2-butanone 4-phosphate synthase / GTP cyclohydrolase II: ribA.
(6) 5-Amino-6-(1-D-ribitylamino)uracil + L-3,4-Dihydroxybutan-2-one 4-phosphate <=> 6,7-Dimethyl-8-(D-ribityl)lumazine. 5-Amino-6-(1-D-ribitylamino)uracil + L-3,4-Dihydroxybutan-2-one 4-phosphate <=> 6,7-Dimethyl-8-(D-ribityl)lumazine + 2 H2O + Orthophosphate (R04457, EC 2.5.1.78). Catalysed by 6,7-dimethyl-8-ribityllumazine synthase: GJB62_03985.
(7) 6,7-Dimethyl-8-(D-ribityl)lumazine <=> Riboflavin. 2 6,7-Dimethyl-8-(D-ribityl)lumazine <=> Riboflavin + 5-Amino-6-(1-D-ribitylamino)uracil (R00066, EC 2.5.1.9). Catalysed by riboflavin synthase: GJB62_00285.
(8) Riboflavin <=> FMN. ATP + Riboflavin <=> ADP + FMN (R00549, EC 2.7.1.26). Catalysed by riboflavin kinase / FMN adenylyltransferase: GJB62_26400.
(9) FMN <=> FAD. ATP + FMN <=> Diphosphate + FAD (R00161, EC 2.7.7.2). Catalysed by riboflavin kinase / FMN adenylyltransferase: GJB62_26400.

## Shikimate pathway, phosphoenolpyruvate + erythrose-4P => chorismate (module M00022, partly present)
(1) Phosphoenolpyruvate + D-Erythrose 4-phosphate <=> 2-Dehydro-3-deoxy-D-arabino-heptonate 7-phosphate. Phosphoenolpyruvate + D-Erythrose 4-phosphate + H2O <=> 2-Dehydro-3-deoxy-D-arabino-heptonate 7-phosphate + Orthophosphate (R01826, EC 2.5.1.54). Catalysed by 3-deoxy-7-phosphoheptulonate synthase: GJB62_05500; 3-deoxy-7-phosphoheptulonate synthase: aroF (GJB62_06420), aroF (GJB62_17195), aroF (GJB62_27600), aroF (GJB62_29565).
(2) 2-Dehydro-3-deoxy-D-arabino-heptonate 7-phosphate <=> 3-Dehydroquinate. 2-Dehydro-3-deoxy-D-arabino-heptonate 7-phosphate <=> 3-Dehydroquinate + Orthophosphate (R03083, EC 4.2.3.4). Catalysed by 3-dehydroquinate synthase: GJB62_13905, GJB62_29530.
(3) 3-Dehydroquinate <=> 3-Dehydroshikimate. 3-Dehydroquinate <=> 3-Dehydroshikimate + H2O (R03084, EC 4.2.1.10). Catalysed by 3-dehydroquinate dehydratase II: aroQ (GJB62_21905).
(4) 3-Dehydroshikimate <=> Shikimate. Reaction R02413. No gene is listed for this step.
(5) Shikimate <=> Shikimate 3-phosphate. ATP + Shikimate <=> ADP + Shikimate 3-phosphate (R02412, EC 2.7.1.71). Catalysed by shikimate kinase: GJB62_09545.
(6) Shikimate 3-phosphate <=> 5-O-(1-Carboxyvinyl)-3-phosphoshikimate. Phosphoenolpyruvate + Shikimate 3-phosphate <=> Orthophosphate + 5-O-(1-Carboxyvinyl)-3-phosphoshikimate (R03460, EC 2.5.1.19). Catalysed by 3-phosphoshikimate 1-carboxyvinyltransferase: aroA (GJB62_29285).
(7) 5-O-(1-Carboxyvinyl)-3-phosphoshikimate <=> Chorismate. 5-O-(1-Carboxyvinyl)-3-phosphoshikimate <=> Chorismate + Orthophosphate (R01714, EC 4.2.3.5). Catalysed by chorismate synthase: aroC (GJB62_16505).

## Glyoxylate cycle (module M00012, partly present)
(1) Acetyl-CoA + Oxaloacetate <=> Citrate. Citrate + CoA <=> Acetyl-CoA + H2O + Oxaloacetate (R00351, EC 2.3.3.5). Catalysed by 2-methylcitrate synthase: GJB62_11395.
(2) Citrate <=> cis-Aconitate. Citrate <=> cis-Aconitate + H2O (R01325, EC 4.2.1.3). Catalysed by aconitate hydratase 2 / 2-methylisocitrate dehydratase: acnB (GJB62_04170).
(3) cis-Aconitate <=> Isocitrate. Isocitrate <=> cis-Aconitate + H2O (R01900, EC 4.2.1.3). Catalysed by aconitate hydratase 2 / 2-methylisocitrate dehydratase: acnB.
(4) Isocitrate <=> Glyoxylate. Reaction R00479. No gene is listed for this step.
(5) Acetyl-CoA + Glyoxylate => (S)-Malate. Reaction R00472 or R00473 then R10612. No gene is listed for this step.
(6) (S)-Malate <=> Oxaloacetate. (S)-Malate + NAD+ <=> Oxaloacetate + NADH + H+ (R00342, EC 1.1.1.37). Catalysed by malate dehydrogenase: mdh (GJB62_18475).

## Pantothenate biosynthesis, valine/L-aspartate => pantothenate (module M00119, partly present)
(1) L-Valine <=> 3-Methyl-2-oxobutanoic acid. Reaction R01214. No gene is listed for this step.
(2) 3-Methyl-2-oxobutanoic acid <=> 2-Dehydropantoate. 5,10-Methylenetetrahydrofolate + 3-Methyl-2-oxobutanoic acid + H2O <=> Tetrahydrofolate + 2-Dehydropantoate (R01226, EC 2.1.2.11). Catalysed by 3-methyl-2-oxobutanoate hydroxymethyltransferase: panB (GJB62_19160).
(3) 2-Dehydropantoate <=> (R)-Pantoate. (R)-Pantoate + NADP+ <=> 2-Dehydropantoate + NADPH + H+ (R02472, EC 1.1.1.169). Catalysed by 2-dehydropantoate 2-reductase: GJB62_07605.
(4) New starting compound: L-Aspartate <=> beta-Alanine. L-Aspartate <=> beta-Alanine + CO2 (R00489, EC 4.1.1.11). Catalysed by aspartate 1-decarboxylase: GJB62_23920, GJB62_34040.
(5) (R)-Pantoate + beta-Alanine <=> Pantothenate. ATP + (R)-Pantoate + beta-Alanine <=> AMP + Diphosphate + Pantothenate (R02473, EC 6.3.2.1). Catalysed by pantoate ligase / CMP/dCMP kinase: GJB62_26125.

## Phenylalanine biosynthesis, chorismate => phenylpyruvate => phenylalanine (module M00024, partly present)
(1) Chorismate <=> Prephenate (R01715, EC 5.4.99.5). Catalysed by chorismate mutase: aroH (GJB62_18775).
(2) Prephenate <=> Phenylpyruvate. Prephenate <=> Phenylpyruvate + H2O + CO2 (R01373, EC 4.2.1.51). Catalysed by prephenate dehydratase: pheA (GJB62_18260).
(3) Phenylpyruvate <=> L-Phenylalanine. L-Phenylalanine + 2-Oxoglutarate <=> Phenylpyruvate + L-Glutamate (R00694, EC 2.6.1.1, 2.6.1.9). Catalysed by aspartate aminotransferase: GJB62_00845; histidinol-phosphate aminotransferase: hisC, GJB62_26610.

## Further reactions
  trans,trans-Farnesyl diphosphate <=> Presqualene diphosphate. 2 trans,trans-Farnesyl diphosphate <=> Diphosphate + Presqualene diphosphate (R00702, EC 2.5.1.21). Catalysed by farnesyl-diphosphate farnesyltransferase: GJB62_24940.
  Presqualene diphosphate <=> Squalene. Presqualene diphosphate + NADPH + H+ <=> Diphosphate + Squalene + NADP+ (R02872, EC 2.5.1.21). Catalysed by farnesyl-diphosphate farnesyltransferase: GJB62_24940.
  L-Phenylalanine <=> trans-Cinnamate. L-Phenylalanine <=> trans-Cinnamate + Ammonia (R00697, EC 4.3.1.24). Catalysed by phenylalanine ammonia-lyase: GJB62_17235.
  Acetoacetyl-CoA + Acetyl-CoA <=> (S)-3-Hydroxy-3-methylglutaryl-CoA. (S)-3-Hydroxy-3-methylglutaryl-CoA + CoA <=> Acetyl-CoA + H2O + Acetoacetyl-CoA (R01978, EC 2.3.3.10). Catalysed by hydroxymethylglutaryl-CoA synthase: GJB62_11185.
  trans-Anhydromevalonate 5-phosphate <=> Isopentenyl phosphate. trans-Anhydromevalonate 5-phosphate <=> Isopentenyl phosphate + CO2 (R12895, EC 4.1.1.126). Catalysed by flavin prenyltransferase: GJB62_09230.
  Chorismate <=> 4-Hydroxybenzoate. 4-Hydroxybenzoate + Pyruvate <=> Chorismate (R01302, EC 4.1.3.40). Catalysed by chorismate lyase: GJB62_10475.
  4-Hydroxybenzoate + all-trans-Polyprenyl diphosphate <=> 4-Hydroxy-3-polyprenylbenzoate. all-trans-Polyprenyl diphosphate + 4-Hydroxybenzoate <=> 4-Hydroxy-3-polyprenylbenzoate + Diphosphate (R05000, EC 2.5.1.39). Catalysed by 4-hydroxybenzoate polyprenyltransferase: GJB62_15305.
  4-Hydroxy-3-polyprenylbenzoate <=> 2-Polyprenylphenol. 2-Polyprenylphenol + CO2 <=> 4-Hydroxy-3-polyprenylbenzoate (R04985, EC 4.1.1.98). Catalysed by 4-hydroxy-3-polyprenylbenzoate decarboxylase: GJB62_04095; flavin prenyltransferase: GJB62_09230.
  2-Polyprenyl-6-methoxyphenol <=> 2-Methoxy-6-all-trans-polyprenyl-1,4-benzoquinol. 2-Polyprenyl-6-methoxyphenol + Oxygen <=> 2-Methoxy-6-all-trans-polyprenyl-1,4-benzoquinol + H2O (R12658, EC 1.14.13.-). Catalysed by 2-octaprenyl-6-methoxyphenol hydroxylase: GJB62_11270.
  D-Fructose 6-phosphate <=> D-Mannose 6-phosphate. D-Mannose 6-phosphate <=> D-Fructose 6-phosphate (R00772, EC 5.3.1.8). Catalysed by mannose-6-phosphate isomerase: GJB62_18220, GJB62_21535.
  D-Mannose 6-phosphate <=> D-Mannose 1-phosphate (R01818, EC 5.4.2.8). Catalysed by mannose-1-phosphate guanylyltransferase / phosphomannomutase: GJB62_08870.
  D-Mannose 1-phosphate <=> GDP-mannose. GTP + D-Mannose 1-phosphate <=> Diphosphate + GDP-mannose (R00885, EC 2.7.7.13). Catalysed by mannose-1-phosphate guanylyltransferase: GJB62_09480; mannose-1-phosphate guanylyltransferase: GJB62_10680; mannose-1-phosphate guanylyltransferase / phosphomannomutase: GJB62_08870.
  Isopenicillin N <=> Penicillin N (R04147, EC 5.1.1.17). Catalysed by isopenicillin-N epimerase: GJB62_21790.
  Uroporphyrinogen III <=> Precorrin 2. 2 S-Adenosyl-L-methionine + Uroporphyrinogen III <=> 2 S-Adenosyl-L-homocysteine + Precorrin 2 (R03194, EC 2.1.1.107). Catalysed by uroporphyrin-III C-methyltransferase: cobA (GJB62_05540); uroporphyrinogen III methyltransferase / synthase: cobA.
  Anthraniloyl-CoA <=> 2-Methylquinolin-4-ol. Anthraniloyl-CoA + 2 Malonyl-CoA <=> 2-Methylquinolin-4-ol + 3 CO2 + 3 CoA (R12049, EC 2.3.1.-). Catalysed by acyl carrier protein: acpP (GJB62_21845).
  Indoleglycerol phosphate <=> Indole. Indoleglycerol phosphate <=> Indole + D-Glyceraldehyde 3-phosphate (R02340, EC 4.2.1.20). Catalysed by tryptophan synthase alpha chain: trpA; tryptophan synthase beta chain: trpB.
  L-Methionine <=> S-Adenosyl-L-methionine. Orthophosphate + Diphosphate + S-Adenosyl-L-methionine <=> ATP + L-Methionine + H2O (R00177, EC 2.5.1.6). Catalysed by S-adenosylmethionine synthetase: GJB62_23990.
  L-4-Hydroxyphenylglycine + L-Arginine + L-Serine <=> Nocardicin G. 5 ATP + 3 L-4-Hydroxyphenylglycine + L-Arginine + L-Serine + H2O <=> 5 AMP + 5 Diphosphate + Nocardicin G + L-4-Hydroxyphenylglycyl-L-arginine (R10880). Catalysed by MbtH protein: GJB62_13740.
  Prephenate <=> 3-[(4R)-4-Hydroxycyclohexa-1,5-dien-1-yl]-2-oxopropanoate. Prephenate <=> 3-[(4R)-4-Hydroxycyclohexa-1,5-dien-1-yl]-2-oxopropanoate + CO2 (R10934, EC 4.1.1.100). Catalysed by prephenate decarboxylase: GJB62_02165.
  3-[(4R)-4-Hydroxycyclohexa-1,5-dien-1-yl]-2-oxopropanoate <=> 3-[(1E,4R)-4-Hydroxycyclohex-2-en-1-ylidene]-2-oxopropanoate (R11065, EC 5.3.3.19). Catalysed by 3-[(4R)-4-hydroxycyclohexa-1,5-dien-1-yl]-2-oxopropanoate isomerase: GJB62_02170.
  beta-Carotene <=> Echinenone. beta-Carotene + 2 Reduced acceptor + 2 Oxygen <=> Echinenone + 2 Acceptor + 3 H2O (R05345, EC 1.14.99.63). Catalysed by beta-carotene/zeaxanthin 4-ketolase: GJB62_14440.
  Echinenone <=> Canthaxanthin. Echinenone + 2 Reduced acceptor + 2 Oxygen <=> Canthaxanthin + 2 Acceptor + 3 H2O (R07563, EC 1.14.99.63). Catalysed by beta-carotene/zeaxanthin 4-ketolase: GJB62_14440.
  L-Arogenate <=> L-Tyrosine. L-Arogenate + NADP+ <=> L-Tyrosine + CO2 + NADPH + H+ (R00733, EC 1.3.1.78). Catalysed by arogenate dehydrogenase (NADP+): GJB62_01115.
  L-Arogenate <=> L-Phenylalanine. L-Arogenate <=> L-Phenylalanine + H2O + CO2 (R00691, EC 4.2.1.51). Catalysed by prephenate dehydratase: pheA.
  2-Methyl-6-solanyl-1,4-benzoquinol <=> Plastoquinol-9. S-Adenosyl-L-methionine + 2-Methyl-6-solanyl-1,4-benzoquinol <=> S-Adenosyl-L-homocysteine + Plastoquinol-9 (R10709, EC 2.1.1.295). Catalysed by MPBQ/MSBQ methyltransferase: GJB62_32865.
  L-Histidine => Hercynine. L-Histidine + 3 S-Adenosyl-L-methionine + H+ <=> Hercynine + 3 S-Adenosyl-L-homocysteine (R01169, EC 2.1.1.44). Catalysed by L-histidine Nalpha-methyltransferase: egtD (GJB62_16800).
  trans,trans-Farnesyl diphosphate <=> di-trans,poly-cis-Undecaprenyl diphosphate. trans,trans-Farnesyl diphosphate + 8 Isopentenyl diphosphate <=> di-trans,poly-cis-Undecaprenyl diphosphate + 8 Diphosphate (R06447, EC 2.5.1.31). Catalysed by undecaprenyl diphosphate synthase: GJB62_01855, GJB62_10315.
  trans,trans-Farnesyl diphosphate <=> (1E,4S,5E,7R)-Germacra-1(10),5-dien-11-ol. trans,trans-Farnesyl diphosphate + H2O <=> (1E,4S,5E,7R)-Germacra-1(10),5-dien-11-ol + Diphosphate (R07647, EC 4.2.3.22). Catalysed by germacradienol/geosmin synthase: GJB62_24005.
  (1E,4S,5E,7R)-Germacra-1(10),5-dien-11-ol <=> Geosmin. (1E,4S,5E,7R)-Germacra-1(10),5-dien-11-ol + H2O <=> Geosmin + Acetone (R09487, EC 4.1.99.16). Catalysed by germacradienol/geosmin synthase: GJB62_24005.
  Acyl-carrier protein + Malonyl-CoA <=> Malonyl-[acyl-carrier protein]. Malonyl-CoA + Acyl-carrier protein <=> CoA + Malonyl-[acyl-carrier protein] (R01626, EC 2.3.1.39). Catalysed by [acyl-carrier-protein] S-malonyltransferase: fabD (GJB62_00480).
  Acetyl-CoA <=> Malonyl-CoA. ATP + Acetyl-CoA + HCO3- <=> ADP + Orthophosphate + Malonyl-CoA (R00742, EC 6.4.1.2). Catalysed by acetyl-CoA carboxylase, biotin carboxylase subunit: accC (GJB62_10485); acetyl-CoA carboxylase carboxyl transferase subunit alpha: GJB62_28355; acetyl-CoA carboxylase carboxyl transferase subunit beta: GJB62_24315; acetyl-CoA carboxylase biotin carboxyl carrier protein: accB (GJB62_03170).
  Acetaldehyde <=> Acetate. Acetaldehyde + NAD+ + H2O <=> Acetate + NADH + H+ (R00710, EC 1.2.1.3). Catalysed by aldehyde dehydrogenase (NAD+): GJB62_26920.
  Acetate <=> Acetyl-CoA. ATP + Acetate + CoA <=> AMP + Diphosphate + Acetyl-CoA (R00235, EC 6.2.1.1). Catalysed by acetyl-CoA synthetase: acs (GJB62_09425).
  Malonyl-CoA <=> Dodecanoyl-[acyl-carrier protein]. Malonyl-CoA + Acetyl-CoA <=> Dodecanoyl-[acyl-carrier protein] (R11671). Catalysed by 3-oxoacyl-[acyl-carrier protein] reductase: fabG (GJB62_01870), GJB62_06310, GJB62_29785; enoyl-[acyl-carrier protein] reductase I: fabI (GJB62_12030); [acyl-carrier-protein] S-malonyltransferase: fabD.
  L-Aspartate <=> Oxaloacetate. L-Aspartate + 2-Oxoglutarate <=> Oxaloacetate + L-Glutamate (R00355, EC 2.6.1.1). Catalysed by aspartate aminotransferase: GJB62_00845.
  Phosphoenolpyruvate + Glycerone <=> Pyruvate + Glycerone phosphate (R01012, EC 2.7.1.121). Catalysed by phosphoenolpyruvate---glycerone phosphotransferase subunit DhaK: dhaK (GJB62_11975).
  Pyruvate <=> Phosphoenolpyruvate. ATP + Pyruvate + H2O <=> AMP + Phosphoenolpyruvate + Orthophosphate (R00199, EC 2.7.9.2). Catalysed by pyruvate, water dikinase: ppsA (GJB62_00075), ppsA (GJB62_02030), GJB62_08935, GJB62_29315.
  Pyruvate <=> Phosphoenolpyruvate. ATP + Pyruvate <=> ADP + Phosphoenolpyruvate (R00200, EC 2.7.1.40). Catalysed by pyruvate kinase: pyk (GJB62_00135), pyk (GJB62_18715).
  Pyruvate <=> Acetyl-CoA. Pyruvate + CoA + NAD+ <=> Acetyl-CoA + CO2 + NADH + H+ (R00209, EC 1.2.1.104). Catalysed by pyruvate dehydrogenase E1 component subunit alpha: pdhA (GJB62_11670); pyruvate dehydrogenase E1 component subunit beta: GJB62_18060; dihydrolipoyl dehydrogenase: lpdA; pyruvate dehydrogenase E2 component (dihydrolipoyllysine-residue acetyltransferase): GJB62_06975.
  Pyruvate <=> Acetyl-CoA. 2 Reduced ferredoxin + Acetyl-CoA + CO2 + 2 H+ <=> 2 Oxidized ferredoxin + Pyruvate + CoA (R01196, EC 1.2.7.1). Catalysed by pyruvate-ferredoxin/flavodoxin oxidoreductase: nifJ (GJB62_02050), nifJ (GJB62_19510).
  4-Coumarate <=> 4-Hydroxystyrene. 4-Coumarate <=> 4-Hydroxystyrene + CO2 (R02952, EC 4.1.1.102). Catalysed by flavin prenyltransferase: GJB62_09230.
  Dopamine <=> 3,4-Dihydroxyphenylacetaldehyde. Dopamine + H2O + Oxygen <=> 3,4-Dihydroxyphenylacetaldehyde + Ammonia + Hydrogen peroxide (R04300, EC 1.4.3.21). Catalysed by primary-amine oxidase: GJB62_12590.
  (S)-4-Hydroxymandelate <=> 4-Hydroxyphenylglyoxylate. (S)-4-Hydroxymandelate + Oxygen <=> 4-Hydroxyphenylglyoxylate + Hydrogen peroxide (R06633, EC 1.1.3.46). Catalysed by 4-hydroxymandelate oxidase: GJB62_13975.
  L-Tyrosine <=> 3-(4-Hydroxyphenyl)pyruvate. L-Tyrosine + 2-Oxoglutarate <=> 3-(4-Hydroxyphenyl)pyruvate + L-Glutamate (R00734, EC 2.6.1.1, 2.6.1.9). Catalysed by aspartate aminotransferase: GJB62_00845; histidinol-phosphate aminotransferase: hisC, GJB62_26610.
  Geranylgeranyl diphosphate <=> Phytyl diphosphate. Geranylgeranyl diphosphate + 3 H+ + 3 NADPH <=> Phytyl diphosphate + 3 NADP+ (R02063, EC 1.3.1.83). Catalysed by geranylgeranyl diphosphate/geranylgeranyl-bacteriochlorophyllide a reductase: chlP (GJB62_17385).
  Geranylgeranyl diphosphate <=> all-trans-Nonaprenyl diphosphate. Geranylgeranyl diphosphate + 5 Isopentenyl diphosphate <=> all-trans-Nonaprenyl diphosphate + 5 Diphosphate (R09251, EC 2.5.1.85). Catalysed by all-trans-nonaprenyl-diphosphate synthase: sds (GJB62_05740).
  Dimethylallyl diphosphate <=> tRNA containing 6-isopentenyladenosine. Dimethylallyl diphosphate + tRNA adenine <=> Diphosphate + tRNA containing 6-isopentenyladenosine (R01122, EC 2.5.1.75). Catalysed by tRNA dimethylallyltransferase: miaA (GJB62_07230).
  Dimethylallyl diphosphate <=> 1-Hydroxy-2-methyl-2-butenyl 4-diphosphate. Dimethylallyl diphosphate + 2 Oxidized ferredoxin + H2O <=> 1-Hydroxy-2-methyl-2-butenyl 4-diphosphate + 2 Reduced ferredoxin + 2 H+ (R08210, EC 1.17.7.4). Catalysed by 4-hydroxy-3-methylbut-2-en-1-yl diphosphate reductase: GJB62_28820.
  (S)-2-Acetolactate <=> (R)-Acetoin. (S)-2-Acetolactate <=> (R)-Acetoin + CO2 (R02948, EC 4.1.1.5). Catalysed by acetolactate decarboxylase: budA (GJB62_09970).
  L-Valine <=> 3-Methyl-2-oxobutanoic acid. L-Valine + Pyruvate <=> 3-Methyl-2-oxobutanoic acid + L-Alanine (R01215, EC 2.6.1.66). Catalysed by valine--pyruvate aminotransferase: GJB62_25325.
  L-Valine <=> 3-Methyl-2-oxobutanoic acid. L-Valine + H2O + NAD+ <=> 3-Methyl-2-oxobutanoic acid + Ammonia + NADH + H+ (R01434, EC 1.4.1.9). Catalysed by leucine dehydrogenase: scyB (GJB62_29490).
  L-Isoleucine <=> (S)-3-Methyl-2-oxopentanoic acid. L-Isoleucine + NAD+ + H2O <=> (S)-3-Methyl-2-oxopentanoic acid + Ammonia + NADH + H+ (R02196, EC 1.4.1.9). Catalysed by leucine dehydrogenase: scyB.
  L-Histidine <=> Histamine. L-Histidine <=> Histamine + CO2 (R01167, EC 4.1.1.22). Catalysed by histidine decarboxylase: GJB62_04505.
  2-Oxoglutarate <=> Succinyl-CoA. 2-Oxoglutarate + CoA + NAD+ <=> Succinyl-CoA + CO2 + NADH + H+ (R08549, EC 1.2.1.105). Catalysed by dihydrolipoyl dehydrogenase: lpdA; 2-oxoglutarate dehydrogenase E2 component (dihydrolipoamide succinyltransferase): GJB62_11200.
  L-Glutamate <=> L-Glutamyl 5-phosphate. ATP + L-Glutamate <=> ADP + L-Glutamyl 5-phosphate (R00239, EC 2.7.2.11). Catalysed by glutamate 5-kinase: proB (GJB62_03770).
  L-Glutamate <=> N-Acetyl-L-glutamate. Acetyl-CoA + L-Glutamate <=> CoA + N-Acetyl-L-glutamate (R00259, EC 2.3.1.1). Catalysed by amino-acid N-acetyltransferase: GJB62_01770; glutamate N-acetyltransferase / amino-acid N-acetyltransferase: argJ (GJB62_01945), argJ (GJB62_29455).
  N-Acetyl-L-glutamate <=> N-Acetyl-L-glutamate 5-phosphate. ATP + N-Acetyl-L-glutamate <=> ADP + N-Acetyl-L-glutamate 5-phosphate (R02649, EC 2.7.2.8). Catalysed by acetylglutamate kinase: argB (GJB62_09520).
  Uroporphyrinogen I <=> Coproporphyrinogen I. Uroporphyrinogen I <=> Coproporphyrinogen I + 4 CO2 (R04972, EC 4.1.1.37). Catalysed by uroporphyrinogen decarboxylase: GJB62_16255.
  Protoporphyrin <=> Magnesium protoporphyrin. ATP + Protoporphyrin + Magnesium cation + H2O <=> ADP + Orthophosphate + Magnesium protoporphyrin + 2 H+ (R03877, EC 6.6.1.1). Catalysed by magnesium chelatase subunit H: bchH (GJB62_23685), GJB62_25095; magnesium chelatase subunit D: bchD (GJB62_27710); magnesium chelatase subunit I: bchI (GJB62_09630).
  Magnesium protoporphyrin <=> Magnesium protoporphyrin monomethyl ester. S-Adenosyl-L-methionine + Magnesium protoporphyrin <=> S-Adenosyl-L-homocysteine + Magnesium protoporphyrin monomethyl ester (R04237, EC 2.1.1.11). Catalysed by magnesium-protoporphyrin O-methyltransferase: GJB62_04970.
  Magnesium protoporphyrin monomethyl ester <=> 13(1)-Hydroxy-magnesium-protoporphyrin IX 13-monomethyl ester. Magnesium protoporphyrin monomethyl ester + NADPH + H+ + Oxygen <=> 13(1)-Hydroxy-magnesium-protoporphyrin IX 13-monomethyl ester + NADP+ + H2O (R06265, EC 1.14.13.81). Catalysed by magnesium-protoporphyrin IX monomethyl ester (oxidative) cyclase: acsF (GJB62_06785), acsF (GJB62_28535).
  13(1)-Hydroxy-magnesium-protoporphyrin IX 13-monomethyl ester <=> 13(1)-Oxo-magnesium-protoporphyrin IX 13-monomethyl ester. 13(1)-Hydroxy-magnesium-protoporphyrin IX 13-monomethyl ester + NADPH + H+ + Oxygen <=> 13(1)-Oxo-magnesium-protoporphyrin IX 13-monomethyl ester + NADP+ + 2 H2O (R06266, EC 1.14.13.81). Catalysed by magnesium-protoporphyrin IX monomethyl ester (oxidative) cyclase: acsF.
  13(1)-Oxo-magnesium-protoporphyrin IX 13-monomethyl ester <=> Divinylprotochlorophyllide. 13(1)-Oxo-magnesium-protoporphyrin IX 13-monomethyl ester + NADPH + H+ + Oxygen <=> Divinylprotochlorophyllide + NADP+ + 2 H2O (R06267, EC 1.14.13.81). Catalysed by magnesium-protoporphyrin IX monomethyl ester (oxidative) cyclase: acsF.
  Biliverdin <=> (3Z)-Phycocyanobilin. Biliverdin + 4 Reduced ferredoxin <=> (3Z)-Phycocyanobilin + 4 Oxidized ferredoxin (R05817, EC 1.3.7.5). Catalysed by phycocyanobilin:ferredoxin oxidoreductase: GJB62_11685.
  Biliverdin <=> 15,16-Dihydrobiliverdin. Biliverdin + Reduced ferredoxin <=> 15,16-Dihydrobiliverdin + Oxidized ferredoxin (R05818, EC 1.3.7.2). Catalysed by 15,16-dihydrobiliverdin:ferredoxin oxidoreductase: GJB62_06450.
  15,16-Dihydrobiliverdin <=> (3Z)-Phycoerythrobilin. 15,16-Dihydrobiliverdin + Reduced ferredoxin <=> (3Z)-Phycoerythrobilin + Oxidized ferredoxin (R05819, EC 1.3.7.3). Catalysed by phycoerythrobilin:ferredoxin oxidoreductase: GJB62_06445.
  Heme <=> Heme O. Heme + H2O + trans,trans-Farnesyl diphosphate <=> Heme O + Diphosphate (R07411, EC 2.5.1.141). Catalysed by heme o synthase: GJB62_11935.
  Heme O <=> Heme A. Heme O + H2O + 2 Acceptor <=> Heme A + 2 Reduced acceptor (R07412, EC 1.17.99.9). Catalysed by heme a synthase: GJB62_11930.
  Heme <=> Biliverdin. Heme + 6 Reduced ferredoxin + 3 Oxygen + 6 H+ <=> Biliverdin + Fe2+ + CO + 6 Oxidized ferredoxin + 3 H2O (R11579, EC 1.14.15.20). Catalysed by heme oxygenase (biliverdin-producing, ferredoxin): GJB62_05920, GJB62_22000.
  Heme <=> Biliverdin-IX-delta. Heme + 3 Reduced acceptor + 3 Oxygen <=> Biliverdin-IX-delta + CO + Fe2+ + 3 Acceptor + 3 H2O (R11816, EC 1.14.99.58). Catalysed by heme oxygenase (biliverdin-IX-beta and delta-forming): GJB62_05440.
  3-Phospho-D-glycerate <=> 3-Phospho-D-glyceroyl phosphate. ATP + 3-Phospho-D-glycerate <=> ADP + 3-Phospho-D-glyceroyl phosphate (R01512, EC 2.7.2.3). Catalysed by phosphoglycerate kinase: pgk (GJB62_08755).
  3-Phospho-D-glycerate <=> 3-Phosphonooxypyruvate. 3-Phospho-D-glycerate + NAD+ <=> 3-Phosphonooxypyruvate + NADH + H+ (R01513, EC 1.1.1.95). Catalysed by D-3-phosphoglycerate dehydrogenase / 2-oxoglutarate reductase: GJB62_08345.
  L-Serine <=> Pyruvate. L-Serine <=> Pyruvate + Ammonia (R00220, EC 4.3.1.19). Catalysed by threonine dehydratase: ilvA (GJB62_06750).
  L-Homocysteine <=> L-Methionine. 5-Methyltetrahydrofolate + L-Homocysteine <=> Tetrahydrofolate + L-Methionine (R00946, EC 2.1.1.13). Catalysed by 5-methyltetrahydrofolate--homocysteine methyltransferase: metH (GJB62_00305).
  2-(2'-Methylthio)ethylmalic acid <=> 3-(2'-Methylthio)ethylmalic acid (R08620, EC 4.2.1.170). Catalysed by 3-isopropylmalate/(R)-2-methylmalate dehydratase large subunit: leuC.
  2-Phospho-D-glycerate <=> Phosphoenolpyruvate. 2-Phospho-D-glycerate <=> Phosphoenolpyruvate + H2O (R00658, EC 4.2.1.11). Catalysed by enolase 1/2/3: GJB62_23295.
  2-Phospho-D-glycerate <=> 3-Phospho-D-glycerate (R01518, EC 5.4.2.12). Catalysed by 2,3-bisphosphoglycerate-independent phosphoglycerate mutase: GJB62_20850.
  Ammonia <=> L-Glutamine. L-Glutamine + H2O <=> L-Glutamate + Ammonia (R00256, EC 3.5.1.2, 6.3.5.5). Catalysed by glutaminase: GJB62_17890, glsA (GJB62_26115); carbamoyl-phosphate synthase large subunit: carB; carbamoyl-phosphate synthase small subunit: carA; phosphoribosylformylglycinamidine synthase subunit PurQ / glutaminase: purQ (GJB62_29850).
  L-Proline <=> (S)-1-Pyrroline-5-carboxylate. L-Proline + NAD+ <=> (S)-1-Pyrroline-5-carboxylate + NADH + H+ (R01248, EC 1.5.1.2). Catalysed by pyrroline-5-carboxylate reductase: proC (GJB62_01700), proC (GJB62_28410).
  L-Proline <=> (S)-1-Pyrroline-5-carboxylate. L-Proline + NADP+ <=> (S)-1-Pyrroline-5-carboxylate + NADPH + H+ (R01251, EC 1.5.1.2). Catalysed by pyrroline-5-carboxylate reductase: proC.
